Pentose phosphate pathway - Leptospira borgpetersenii JB197
KEGG pathway lbj00030
Organism: Leptospira borgpetersenii JB197 (Prokaryotes > Bacteria > Spirochaetota > Leptospira)
Genes are placed on KEGG's reference pathway by orthology. The organism may not use every step.
Class: Metabolism > Carbohydrate metabolism

Pentose phosphate pathway, non-oxidative phase, fructose-6P => ribose-5P (module M00007, complete in this genome)
(1) D-Fructose 6-phosphate + D-Glyceraldehyde 3-phosphate <=> D-Erythrose 4-phosphate + D-Xylulose 5-phosphate (R01067, EC 2.2.1.1). Catalysed by transketolase: tktC (LBJ_1644), tktN (LBJ_2615).
(2) D-Erythrose 4-phosphate + D-Fructose 6-phosphate <=> Sedoheptulose 7-phosphate + D-Glyceraldehyde 3-phosphate. Sedoheptulose 7-phosphate + D-Glyceraldehyde 3-phosphate <=> D-Erythrose 4-phosphate + D-Fructose 6-phosphate (R08575, EC 2.2.1.2). Catalysed by transaldolase: mipB (LBJ_1326).
(3) Sedoheptulose 7-phosphate + D-Glyceraldehyde 3-phosphate <=> D-Ribose 5-phosphate + D-Xylulose 5-phosphate (R01641, EC 2.2.1.1). Catalysed by transketolase: tktC, tktN.
(4) D-Xylulose 5-phosphate <=> D-Ribulose 5-phosphate. D-Ribulose 5-phosphate <=> D-Xylulose 5-phosphate (R01529, EC 5.1.3.1). Catalysed by ribulose-phosphate 3-epimerase: rpe (LBJ_1437).
(5) D-Ribulose 5-phosphate <=> D-Ribose 5-phosphate. D-Ribose 5-phosphate <=> D-Ribulose 5-phosphate (R01056, EC 5.3.1.6). Catalysed by ribose 5-phosphate isomerase B: rpiB (LBJ_2755).

Pentose phosphate pathway (Pentose phosphate cycle) (module M00004, partly present)
(1) beta-D-Glucose 6-phosphate => D-Glucono-1,5-lactone 6-phosphate. Reaction R02736 or R10907. No gene is listed for this step.
(2) D-Glucono-1,5-lactone 6-phosphate => 6-Phospho-D-gluconate. D-Glucono-1,5-lactone 6-phosphate + H2O <=> 6-Phospho-D-gluconate (R02035, EC 3.1.1.31). Catalysed by 6-phosphogluconolactonase: nagB (LBJ_1140).
(3) 6-Phospho-D-gluconate => D-Ribulose 5-phosphate. Reaction R01528 or R10221. No gene is listed for this step.
(4) D-Ribulose 5-phosphate <=> D-Xylulose 5-phosphate. Reaction R01529 (rpe), as in step 4 of module M00007.
(5) From the product of step 3: D-Ribulose 5-phosphate <=> D-Ribose 5-phosphate. Reaction R01056 (rpiB), as in step 5 of module M00007.
(6) D-Ribose 5-phosphate + D-Xylulose 5-phosphate <=> Sedoheptulose 7-phosphate + D-Glyceraldehyde 3-phosphate. Reaction R01641 (tktC, tktN), as in step 3 of module M00007.
(7) Sedoheptulose 7-phosphate + D-Glyceraldehyde 3-phosphate <=> D-Erythrose 4-phosphate + D-Fructose 6-phosphate. Reaction R08575 (mipB), as in step 2 of module M00007.
(8) D-Erythrose 4-phosphate + D-Xylulose 5-phosphate <=> D-Fructose 6-phosphate + D-Glyceraldehyde 3-phosphate. Reaction R01067 (tktC, tktN), as in step 1 of module M00007.
(9) D-Fructose 6-phosphate <=> alpha-D-Glucose 6-phosphate. alpha-D-Glucose 6-phosphate <=> D-Fructose 6-phosphate (R13199, EC 5.3.1.9). Catalysed by glucose-6-phosphate isomerase: pgi (LBJ_0600).
(10) alpha-D-Glucose 6-phosphate <=> beta-D-Glucose 6-phosphate (R02739, EC 5.3.1.9). Catalysed by glucose-6-phosphate isomerase: pgi.

Further reactions
  D-Fructose 6-phosphate => D-Fructose 1,6-bisphosphate. ATP + D-Fructose 6-phosphate <=> ADP + D-Fructose 1,6-bisphosphate (R00756, EC 2.7.1.11). Catalysed by 6-phosphofructokinase 1: pfkA (LBJ_4094).
  D-Fructose 1,6-bisphosphate <=> D-Glyceraldehyde 3-phosphate. D-Fructose 1,6-bisphosphate <=> Glycerone phosphate + D-Glyceraldehyde 3-phosphate (R01068, EC 4.1.2.13). Catalysed by fructose-bisphosphate aldolase, class I: LBJ_1098.
  D-Ribose 5-phosphate <=> 5-Phospho-alpha-D-ribose 1-diphosphate. ATP + D-Ribose 5-phosphate <=> AMP + 5-Phospho-alpha-D-ribose 1-diphosphate (R01049, EC 2.7.6.1). Catalysed by ribose-phosphate pyrophosphokinase: prsA (LBJ_2587).
  D-Fructose 1,6-bisphosphate => D-Fructose 6-phosphate. D-Fructose 1,6-bisphosphate + H2O <=> D-Fructose 6-phosphate + Orthophosphate (R00762, EC 3.1.3.11). Catalysed by fructose-1,6-bisphosphatase I: fbp (LBJ_1370).
  alpha-D-Glucose 6-phosphate <=> beta-D-Fructose 6-phosphate (R02740, EC 5.3.1.9). Catalysed by glucose-6-phosphate isomerase: pgi.
  D-Glycerate => 2-Phospho-D-glycerate. D-Glycerate + ATP <=> 2-Phospho-D-glycerate + ADP (R08572, EC 2.7.1.165). Catalysed by glycerate 2-kinase: LBJ_1671.
  alpha-D-Ribose 1-phosphate <=> D-Ribose 5-phosphate (R01057, EC 5.4.2.2). Catalysed by phosphoglucomutase: manB-2 (LBJ_1861).

Modules complete in this genome
  PRPP biosynthesis, ribose-5P => PRPP (M00005)
  Pentose phosphate pathway, non-oxidative phase, fructose-6P => ribose-5P (M00007)
